folate transformations II in an organism or community that the file does not name
Subsystem of filtered-Reactions.tbl (DriesClose/Validation-PaRMMoSaHN), a genome-scale metabolic model of an organism or community that the file does not name. It holds 12 reactions and 10 genes.

1. 5,10-methylenetetrahydrofolate:NADP+ oxidoreductase (rxn00907_c0), EC 1.5.1.5
   NADP + 5-10-Methylenetetrahydrofolate ⇌ NADPH + 5-10-Methenyltetrahydrofolate  (cytosol)
   Genes: HFBJIN_08775

2. 5,10-Methenyltetrahydrofolate 5-hydrolase(decyclizing) (rxn01211_c0), EC 3.5.4.9
   H2O + 5-10-Methenyltetrahydrofolate ⇌ H+ + 10-Formyltetrahydrofolate  (cytosol)
   Genes: HFBJIN_08775

3. 5,10-Methylenetetrahydrofolate:dUMP C-methyltransferase (rxn01520_c0), EC 2.1.1.45
   5-10-Methylenetetrahydrofolate + dUMP → Dihydrofolate + dTMP  (cytosol)
   Genes: HFBJIN_25350

4. TMDSf (rxn11007_c0), EC 2.1.1.45
   5-10-Methylenetetrahydrofolate + dUMP + FMNH2 ⇌ H+ + FMN + Tetrahydrofolate + dTMP  (cytosol)
   Genes: HFBJIN_25350

5. 5,6,7,8-Tetrahydrofolate:NAD+ oxidoreductase (rxn00684_c0), EC 1.5.1.3, 1.5.1.4
   NAD + Tetrahydrofolate ⇌ H+ + NADH + Dihydrofolate  (cytosol)
   Genes: HFBJIN_04165 or HFBJIN_23040 or HFBJIN_23890 or HFBJIN_24485 or HFBJIN_25490 or HFBJIN_25520 or HFBJIN_25625

6. 5,6,7,8-Tetrahydrofolate:NADP+ oxidoreductase (rxn00686_c0), EC 1.5.1.3, 1.5.1.4
   NADP + Tetrahydrofolate ⇌ H+ + NADPH + Dihydrofolate  (cytosol)
   Genes: HFBJIN_04165 or HFBJIN_23040 or HFBJIN_23890 or HFBJIN_24485 or HFBJIN_25490 or HFBJIN_25520 or HFBJIN_25625

7. Dihydrofolate:NAD+ oxidoreductase (rxn01601_c0), EC 1.5.1.3, 1.5.1.4
   NAD + Dihydrofolate ⇌ H+ + NADH + Folate  (cytosol)
   Genes: HFBJIN_04165 or HFBJIN_23040 or HFBJIN_23890 or HFBJIN_24485 or HFBJIN_25490 or HFBJIN_25520 or HFBJIN_25625

8. Dihydrofolate:NADP+ oxidoreductase (rxn01602_c0), EC 1.5.1.3, 1.5.1.4
   H+ + NADPH + Folate → NADP + Dihydrofolate  (cytosol)
   Genes: HFBJIN_04165 or HFBJIN_23040 or HFBJIN_23890 or HFBJIN_24485 or HFBJIN_25490 or HFBJIN_25520 or HFBJIN_25625

9. 5,6,7,8-tetrahydrofolate:NADP+ oxidoreductase (rxn12649_c0), EC 1.5.1.3, 1.5.1.4
   2 H+ + 2 NADPH + Folate → 2 NADP + Tetrahydrofolate  (cytosol)
   Genes: HFBJIN_04165 or HFBJIN_23040 or HFBJIN_23890 or HFBJIN_24485 or HFBJIN_25490 or HFBJIN_25520 or HFBJIN_25625

10. 5,10-Methylenetetrahydrofolate:glycine hydroxymethyltransferase (rxn00692_c0), EC 2.1.2.1
   H2O + Glycine + 5-10-Methylenetetrahydrofolate ⇌ L-Serine + Tetrahydrofolate  (cytosol)
   Genes: HFBJIN_09645

11. 5,10-methylenetetrahydromethanopterin:glycine hydroxymethyltransferase (rxn15964_c0), EC 2.1.2.1
   L-Serine + H4MPT → H2O + Glycine + 5,10-Methylenetetrahydromethanopterin  (cytosol)
   Genes: HFBJIN_09645

12. 5,6,7,8-Tetrahydrofolate:NAD+ oxidoreductase (rxn14120_c0), EC 1.5.1.3, 1.5.1.4
   2 H+ + 2 NADH + Folate → 2 NAD + Tetrahydrofolate  (cytosol)
   Genes: HFBJIN_04165 or HFBJIN_23040 or HFBJIN_23890 or HFBJIN_24485 or HFBJIN_25490 or HFBJIN_25520 or HFBJIN_25625

Genes: HFBJIN_04165, HFBJIN_23040, HFBJIN_23890, HFBJIN_24485, HFBJIN_25490, HFBJIN_25520, HFBJIN_25625, HFBJIN_09645, HFBJIN_08775, HFBJIN_25350